One subsystem of SGB_008 (petemeng/metagenomics-best-practices), a genome-scale metabolic model of an organism or community that the file does not name: 4 reactions and 2 genes.
The model file names no subsystems; reactions are grouped by the subsystem or pathway that their identifiers have in BiGG, VMH, KEGG or MetaCyc, so a group may be only a fragment of its pathway.

1. 5-Methyltetrahydropteroyltri-L-glutamate:L-homocysteine S-methyltransferase, EC 2.1.1.14
   Homocysteine + 5-Methyltetrahydropteroyltri-L-glutamate -> L-Methionine + Tetrahydropteroyltri-L-glutamate  (cytosol)
   Genes: SGB_008__k141_45504_1

2. ATP:L-methionine S-adenosyltransferase, EC 2.5.1.6
   H2O + ATP + L-Methionine -> PPi + Phosphate + H+ + S-Adenosyl-L-methionine  (cytosol)
   Genes: SGB_008__k141_30477_1

3. 5-methyltetrahydropteroyltri-L-glutamate:L-selenohomocysteine Se-methyltransferase, EC 2.1.1.13
   5-Methyltetrahydropteroyltri-L-glutamate + Selenohomocysteine <-> Tetrahydropteroyltri-L-glutamate + Selenomethionine  (cytosol)
   Genes: SGB_008__k141_45504_1

4. ATP:L-selenomethione S-adenosyltransferase, EC 2.5.1.6
   H2O + ATP + Selenomethionine -> PPi + Phosphate + H+ + Se-Adenosylselenomethionine  (cytosol)
   Genes: SGB_008__k141_30477_1

Genes: SGB_008__k141_30477_1, SGB_008__k141_45504_1

Subsystem: PWY-6151-GS